Pathway: Cationic antimicrobial peptide (CAMP) resistance - Thermus thermophilus JL-18
KEGG pathway ttl01503
Organism: Thermus thermophilus JL-18 (Prokaryotes > Bacteria > Deinococcota > Thermus)
Genes are placed on KEGG's reference pathway by orthology. The organism may not use every step.
Class: Human Diseases > Drug resistance: antimicrobial

Genes
  TtJL18_0678: N-acetylmuramoyl-L-alanine amidase [K01448; EC 3.5.1.28]
  TtJL18_1282: trypsin-like serine protease with C-terminal PDZ domain [K04771; EC 3.4.21.107]
  TtJL18_0728: trypsin-like serine protease with C-terminal PDZ domain [K04771; EC 3.4.21.107]
  TtJL18_1801: trypsin-like serine protease with C-terminal PDZ domain [K04771; EC 3.4.21.107]
  TtJL18_1043: outer membrane protein [K12340]
